Pathway: Aminoacyl-tRNA biosynthesis - Listeria monocytogenes 6179 (serotype 1/2a)
KEGG pathway lmoq00970
Organism: Listeria monocytogenes 6179 (serotype 1/2a) (Prokaryotes > Bacteria > Bacilli > Listeria)
Projected from a reference pathway through KEGG orthologs, so not all of it need apply to this organism.
Class: Genetic Information Processing > Translation

Reactions
  L-Asparaginyl-tRNA(Asn) => L-Aspartyl-tRNA(Asn). L-Asparaginyl-tRNA(Asn) + L-Glutamate + Orthophosphate + ADP <=> L-Aspartyl-tRNA(Asn) + L-Glutamine + ATP + H2O (R04212, EC 6.3.5.6). Catalysed by aspartyl-tRNA(Asn)/glutamyl-tRNA(Gln) amidotransferase subunit A: gatA (LM6179_02515); aspartyl-tRNA(Asn)/glutamyl-tRNA(Gln) amidotransferase subunit B: gatB (LM6179_02514); aspartyl-tRNA(Asn)/glutamyl-tRNA(Gln) amidotransferase subunit C: gatC (LM6179_02516).
  L-Glutamate => L-Glutamyl-tRNA(Gln). ATP + L-Glutamate + tRNA(Gln) <=> AMP + Diphosphate + L-Glutamyl-tRNA(Gln) (R03651, EC 6.1.1.24). Catalysed by nondiscriminating glutamyl-tRNA synthetase: gltX (LM6179_00534).
  Glutaminyl-tRNA => L-Glutamyl-tRNA(Gln). Glutaminyl-tRNA + L-Glutamate + Orthophosphate + ADP <=> L-Glutamyl-tRNA(Gln) + L-Glutamine + ATP + H2O (R03905, EC 6.3.5.7). Catalysed by aspartyl-tRNA(Asn)/glutamyl-tRNA(Gln) amidotransferase subunit A: gatA; aspartyl-tRNA(Asn)/glutamyl-tRNA(Gln) amidotransferase subunit B: gatB; aspartyl-tRNA(Asn)/glutamyl-tRNA(Gln) amidotransferase subunit C: gatC.
  L-Glutamate => L-Glutamyl-tRNA(Glu). tRNA(Glu) + L-Glutamate + ATP <=> L-Glutamyl-tRNA(Glu) + Diphosphate + AMP (R05578, EC 6.1.1.24). Catalysed by nondiscriminating glutamyl-tRNA synthetase: gltX.

Other genes on the map
  LM6179_003230: tRNA-Ala [K14218]
  LM6179_003410: tRNA-Ala [K14218]
  LM6179_003500: tRNA-Ala [K14218]
  LM6179_003655: tRNA-Ala [K14218]
  LM6179_003130: tRNA-Arg [K14219]
  LM6179_003240: tRNA-Arg [K14219]
  LM6179_003275: tRNA-Arg [K14219]
  LM6179_003455: tRNA-Arg [K14219]
  LM6179_003645: tRNA-Arg [K14219]
  LM6179_003095: tRNA-Asn [K14220]
  LM6179_003180: tRNA-Asn [K14220]
  LM6179_003405: tRNA-Asn [K14220]
  LM6179_003485: tRNA-Asn [K14220]
  LM6179_003110: tRNA-Asp [K14221]
  LM6179_003205: tRNA-Asp [K14221]
  LM6179_003380: tRNA-Asp [K14221]
  LM6179_003345: tRNA-Cys [K14222]
  LM6179_003325: tRNA-Gln [K14223]
  LM6179_003355: tRNA-Gln [K14223]
  LM6179_003105: tRNA-Glu [K14224]
  LM6179_003170: tRNA-Glu [K14224]
  LM6179_003310: tRNA-Glu [K14224]
  LM6179_003395: tRNA-Glu [K14224]
  LM6179_003115: tRNA-Gly [K14225]
  LM6179_003190: tRNA-Gly [K14225]
  LM6179_003250: tRNA-Gly [K14225]
  LM6179_003350: tRNA-Gly [K14225]
  LM6179_003635: tRNA-Gly [K14225]
  LM6179_003195: tRNA-His [K14226]
  LM6179_003360: tRNA-His [K14226]
  LM6179_003185: tRNA-Ile [K14227]
  LM6179_003415: tRNA-Ile [K14227]
  LM6179_003505: tRNA-Ile [K14227]
  LM6179_003245: tRNA-Leu [K14228]
  LM6179_003255: tRNA-Leu [K14228]
  LM6179_003300: tRNA-Leu [K14228]
  LM6179_003340: tRNA-Leu [K14228]
  LM6179_003630: tRNA-Leu [K14228]
  LM6179_003640: tRNA-Leu [K14228]
  LM6179_003260: tRNA-Lys [K14229]
  LM6179_003330: tRNA-Lys [K14229]
  LM6179_003595: tRNA-Lys [K14229]
  LM6179_003625: tRNA-Lys [K14229]
  LM6179_003210: tRNA-Met [K14230]
  LM6179_003220: tRNA-Ile [K14230]
  LM6179_003225: tRNA-Met [K14230]
  LM6179_003385: tRNA-Met [K14230]
  LM6179_003200: tRNA-Phe [K14231]
  LM6179_003375: tRNA-Phe [K14231]
  LM6179_003235: tRNA-Pro [K14232]
  LM6179_003650: tRNA-Pro [K14232]
  LM6179_003090: tRNA-Ser [K14233]
  LM6179_003100: tRNA-Ser [K14233]
  LM6179_003175: tRNA-Ser [K14233]
  LM6179_003215: tRNA-Ser [K14233]
  LM6179_003400: tRNA-Ser [K14233]
  LM6179_003265: tRNA-Thr [K14234]
  LM6179_003315: tRNA-Thr [K14234]
  LM6179_003480: tRNA-Thr [K14234]
  LM6179_003620: tRNA-Thr [K14234]
  LM6179_003365: tRNA-Trp [K14235]
  LM6179_003320: tRNA-Tyr [K14236]
  LM6179_003370: tRNA-Tyr [K14236]
  LM6179_003270: tRNA-Val [K14237]
  LM6179_003390: tRNA-Val [K14237]
  LM6179_003565: tRNA-Val [K14237]
  LM6179_003615: tRNA-Val [K14237]
